starch biosynthesis in an organism or community that the file does not name
Subsystem of GCA_002959915.1 (dienerlab/2026_strain_course), a genome-scale metabolic model of an organism or community that the file does not name. It holds 9 reactions and 2 genes.

- Glucose-1-phosphate <=> D-glucose-6-phosphate in the cytosol. alpha-D-Glucose 1-phosphate 1,6-phosphomutase (EC 5.4.2.2), encoded by PPDE01000003_1_149.
- D-glucose-6-phosphate <=> D-fructose-6-phosphate in the cytosol. D-glucose-6-phosphate aldose-ketose-isomerase (EC 5.3.1.9), no gene assigned.
- beta-D-Glucose 6-phosphate <=> D-fructose-6-phosphate in the cytosol. beta-D-Glucose 6-phosphate ketol-isomerase (EC 5.3.1.9), no gene assigned.
- D-glucose-6-phosphate <=> beta-D-Glucose 6-phosphate in the cytosol. alpha-D-Glucose 6-phosphate ketol-isomerase (EC 5.3.1.9), no gene assigned.
- Glucose-1-phosphate <=> beta-D-Glucose 6-phosphate in the cytosol. alpha-D-glucose 1,6-phosphomutase (EC 5.4.2.2), encoded by PPDE01000003_1_149.
- Ribose 1-phosphate <=> ribose-5-phosphate in the cytosol. D-Ribose 1,5-phosphomutase (EC 5.4.2.2), encoded by PPDE01000003_1_149 or PPDE01000008_1_172.
- alpha-D-Hexose 1-phosphate <=> alpha-D-Hexose 6-phosphate in the cytosol. alpha-D-Hexose 1-phosphate 1,6-phosphomutase (EC 5.4.2.2), encoded by PPDE01000003_1_149.
- Ribose 1-phosphate <=> alpha-D-Ribose 5-phosphate in the cytosol. D-Ribose 1,5-phosphomutase (EC 5.4.2.2), encoded by PPDE01000003_1_149 or PPDE01000008_1_172.
- 6-O-phosphonato-alpha-D-glucopyranose <=> 6-O-phosphonato-beta-D-fructofuranose in the cytosol. alpha-D-Glucose 6-phosphate ketol-isomerase (EC 5.3.1.9), no gene assigned.

Genes: PPDE01000003_1_149, PPDE01000008_1_172